# Glycerophospholipid metabolism - Bacillus thuringiensis HD-789
KEGG pathway btn00564
Organism: Bacillus thuringiensis HD-789 (Prokaryotes > Bacteria > Bacilli > Bacillus)
Derived from the reference map by orthology, which does not show that the pathway is active here.
Class: Metabolism > Lipid metabolism

## Phosphatidylethanolamine (PE) biosynthesis, PA => PS => PE (module M00093, complete in this genome)
1. Phosphatidate => CDP-diacylglycerol. CTP + Phosphatidate <=> Diphosphate + CDP-diacylglycerol (R01799, EC 2.7.7.41). Catalysed by phosphatidate cytidylyltransferase: BTF1_17400.
2. CDP-diacylglycerol => Phosphatidylserine. CDP-diacylglycerol + L-Serine <=> CMP + Phosphatidylserine (R01800, EC 2.7.8.8). Catalysed by CDP-diacylglycerol---serine O-phosphatidyltransferase: BTF1_02565, BTF1_04785.
3. Phosphatidylserine => Phosphatidylethanolamine. Phosphatidylserine <=> Phosphatidylethanolamine + CO2 (R02055, EC 4.1.1.65). Catalysed by phosphatidylserine decarboxylase: BTF1_20305.

## Further reactions
* 1,2-Diacyl-sn-glycerol => Phosphatidate. ATP + 1,2-Diacyl-sn-glycerol <=> ADP + Phosphatidate (R02240, EC 2.7.1.107). Catalysed by diacylglycerol kinase (ATP): BTF1_27665.
* Phosphatidylcholine => Choline phosphate + 1,2-Diacyl-sn-glycerol. Phosphatidylcholine + H2O <=> 1,2-Diacyl-sn-glycerol + Choline phosphate (R01312, EC 3.1.4.3). Catalysed by phospholipase C: BTF1_01090.
* sn-Glycero-3-phosphocholine => sn-Glycerol 3-phosphate + Choline. sn-Glycero-3-phosphocholine + H2O <=> Choline + sn-Glycerol 3-phosphate (R01030, EC 3.1.4.46). Catalysed by glycerophosphoryl diester phosphodiesterase: BTF1_00680, BTF1_14755, BTF1_25355, BTF1_10855, BTF1_19170.
* sn-Glycerol 3-phosphate <=> Glycerone phosphate. sn-Glycerol 3-phosphate + NAD+ <=> Glycerone phosphate + NADH + H+ (R00842, EC 1.1.1.94). Catalysed by glycerol-3-phosphate dehydrogenase (NAD(P)+): gpsA (BTF1_05230).
* 1-Acyl-sn-glycerol 3-phosphate => Phosphatidate. Phosphatidate + CoA <=> 1-Acyl-sn-glycerol 3-phosphate + Acyl-CoA (R02241, EC 2.3.1.51). Catalysed by 1-acyl-sn-glycerol-3-phosphate acyltransferase: BTF1_27020, BTF1_08485.
* sn-Glycerol 1-phosphate => Heptaprenylglyceryl phosphate. sn-Glycerol 1-phosphate + all-trans-Heptaprenyl diphosphate <=> Heptaprenylglyceryl phosphate + Diphosphate (R12699, EC 2.5.1.-). Catalysed by heptaprenylglyceryl phosphate synthase: BTF1_27575.
* Heptaprenylglycerol => Diacetylheptaprenylglycerol. Heptaprenylglycerol + 2 Acetyl-CoA <=> Diacetylheptaprenylglycerol + 2 CoA (R12701, EC 2.3.1.-). Catalysed by heptaprenylglycerol acetyltransferase: BTF1_24180.
* sn-Glycerol 3-phosphate <=> Glycerone phosphate. sn-Glycerol 3-phosphate + NADP+ <=> Glycerone phosphate + NADPH + H+ (R00844, EC 1.1.1.94). Catalysed by glycerol-3-phosphate dehydrogenase (NAD(P)+): gpsA.
* sn-Glycerol 3-phosphate <=> Glycerone phosphate. sn-Glycerol 3-phosphate + FAD <=> Glycerone phosphate + FADH2 (R00848, EC 1.1.5.3). Catalysed by glycerol-3-phosphate dehydrogenase: BTF1_02935.
* sn-Glycerol 3-phosphate => 1-Acyl-sn-glycerol 3-phosphate. Acyl phosphate + sn-Glycerol 3-phosphate <=> 1-Acyl-sn-glycerol 3-phosphate + Orthophosphate (R12241, EC 2.3.1.275). Catalysed by acyl phosphate:glycerol-3-phosphate acyltransferase: BTF1_16070.
* Phosphatidylethanolamine => Ethanolamine phosphate + 1,2-Diacyl-sn-glycerol. Phosphatidylethanolamine + H2O <=> 1,2-Diacyl-sn-glycerol + Ethanolamine phosphate (R02052, EC 3.1.4.3). Catalysed by phospholipase C: BTF1_01090.
* sn-Glycero-3-phosphoethanolamine => Ethanolamine + sn-Glycerol 3-phosphate. sn-Glycero-3-phosphoethanolamine + H2O <=> Ethanolamine + sn-Glycerol 3-phosphate (R01470, EC 3.1.4.46). Catalysed by glycerophosphoryl diester phosphodiesterase: BTF1_00680, BTF1_14755, BTF1_25355, BTF1_10855, BTF1_19170.
* CDP-diacylglycerol => Phosphatidylglycerophosphate. CDP-diacylglycerol + sn-Glycerol 3-phosphate <=> CMP + Phosphatidylglycerophosphate (R01801, EC 2.7.8.5). Catalysed by CDP-diacylglycerol---glycerol-3-phosphate 3-phosphatidyltransferase: BTF1_16960.
* Phosphatidylglycerol => 1,2-Diacyl-sn-glycerol + 1,2-Diacyl-sn-glycerol. Phosphatidylglycerol + H2O <=> 1,2-Diacyl-sn-glycerol + sn-Glycerol 3-phosphate (R02027, EC 3.1.4.3). Catalysed by phospholipase C: BTF1_01090.
* Phosphatidylglycerol => Cardiolipin. 2 Phosphatidylglycerol <=> Cardiolipin + Glycerol (R07390, EC 2.7.8.-). Catalysed by cardiolipin synthase A/B: cls (BTF1_03695), BTF1_25225, BTF1_00840, BTF1_06435, BTF1_07595.

## Other genes on the map
* BTF1_22325: hypothetical protein [K01048; EC 3.1.1.5]

## Modules complete in this genome
* Phosphatidylethanolamine (PE) biosynthesis, PA => PS => PE (M00093)
